Tryptophan metabolism in Acetohalobium arabaticum (strain ATCC 49924 / DSM 5501 / Z-7288)
Subsystem of Path2Models BMID000000140418, a genome-scale metabolic model of Acetohalobium arabaticum (strain ATCC 49924 / DSM 5501 / Z-7288). It holds 5 reactions and 3 genes.
The model assigns no subsystems; reactions are grouped by the KEGG pathway of their KEGG reaction, so a group may be only a fragment of its pathway. Arrows are two-way because the pipeline did not curate directions.

1. Acetyl-CoA:acetyl-CoA C-acetyltransferase, EC 2.3.1.16, 2.3.1.9
   CoA + acetoacetyl-CoA(4-) <-> 2 acetyl-CoA(4-)  (intracellular)
   Genes: Acear_1839
   KEGG R00238

2. (S)-3-Hydroxybutanoyl-CoA hydro-lyase, EC 4.2.1.-, 4.2.1.116, 4.2.1.17, 4.2.1.55
   H2O + crotonoyl-CoA(4-) <-> (S)-3-hydroxybutanoyl-CoA(4-)  (intracellular)
   KEGG R03026

3. 3-Indoleacetonitrile aminohydrolase, EC 3.5.5.1
   H(+) + indole-3-acetonitrile + 2 H2O <-> H(+) + NH4(+) + indole-3-acetate  (intracellular)
   Genes: MetaCyc_GHPK_502_MONOMER
   KEGG R03093

4. Indole-3-acetamide amidohydrolase, EC 3.5.1.4
   H2O + indole-3-acetamide <-> NH4(+) + indole-3-acetate  (intracellular)
   Genes: MetaCyc_GHPK_2139_MONOMER
   KEGG R03096

5. R04293
   H2O + quinolinate(2-) <-> cis,cis-2-amino-3-(3-oxoprop-1-enyl)but-2-enedioate  (intracellular)
   KEGG R04293

Genes: Acear_1839, MetaCyc_GHPK_502_MONOMER, MetaCyc_GHPK_2139_MONOMER